Fatty acid biosynthesis in Ligilactobacillus ruminis
Subsystem of Lactobacillus_ruminis (ChildrenGutMicrobialGEMs), a genome-scale metabolic model of Ligilactobacillus ruminis. It holds 23 reactions.

reaction | equation | compartment | EC | gene rule | PMID
Hexadecanoyl-[acyl-carrier protein]:malonyl-CoA | H+ + NADH + (2E)-Hexadecenoyl-[acp] => NAD + hexadecanoyl-acp | cytosol | 1.3.1.9 | - | -
(3R)-3-Hydroxyoctanoyl-[acyl-carrier-protein]:NADP+ oxidoreductase | NADP + (R)-3-Hydroxyoctanoyl-[acyl-carrier protein] <=> H+ + NADPH + 3-oxooctanoyl-acp | cytosol | 1.1.1.100 | - | -
(3R)-3-Hydroxytetradecanoyl-[acyl-carrier-protein]:NADP+ | NADP + HMA <=> H+ + NADPH + 3-oxotetradecanoyl-acp | cytosol | 1.1.1.100 | - | -
Dodecanoyl-[acyl-carrier protein]:malonyl-CoA | H+ + NADH + (2E)-Dodecenoyl-[acp] => NAD + Dodecanoyl-ACP | cytosol | 1.3.1.9 | - | -
dodecanoyl-[acyl-carrier-protein]:malonyl-[acyl-carrier-protein] | H+ + Malonyl-acyl-carrierprotein- + Dodecanoyl-ACP => CO2 + ACP + 3-oxotetradecanoyl-acp | cytosol | 2.3.1.179 | - | -
malonyl-ACP:[acyl-carrier-protein] transferase | ACP + Malonyl-CoA <=> CoA + Malonyl-acyl-carrierprotein- | cytosol | 2.3.1.0 | - | -
butyryl-[acyl-carrier protein]:malonyl-[acyl-carrier-protein] | H+ + Malonyl-acyl-carrierprotein- + Butyryl-ACP => CO2 + ACP + 3-Oxohexanoyl-[acp] | cytosol | 2.3.1.179 | - | -
(3R)-3-Hydroxyhexanoyl-[acyl-carrier-protein]:NADP+ oxidoreductase | NADP + D-3-Hydroxyhexanoyl-[acp] <=> H+ + NADPH + 3-Oxohexanoyl-[acp] | cytosol | 1.1.1.100 | - | -
acetyl-CoA:[acyl-carrier-protein] S-acetyltransferase | Acetyl-CoA + ACP <=> CoA + Acetyl-ACP | cytosol | 2.3.1.179 | - | -
Acyl-[acyl-carrier-protein]:malonyl-[acyl-carrier-protein] | H+ + Malonyl-acyl-carrierprotein- + Acetyl-ACP => CO2 + ACP + Acetoacetyl-ACP | cytosol | 2.3.1.179 | - | -
(3R)-3-Hydroxybutanoyl-[acyl-carrier protein]:NADP+ oxidoreductase | NADP + (R)-3-Hydroxybutanoyl-[acyl-carrier protein] <=> H+ + NADPH + Acetoacetyl-ACP | cytosol | 1.1.1.100 | - | -
hexanoyl-[acyl-carrier protein]:malonyl-[acyl-carrier-protein] | H+ + Malonyl-acyl-carrierprotein- + Hexanoyl-ACP => CO2 + ACP + 3-oxooctanoyl-acp | cytosol | 2.3.1.179 | - | -
Decanoyl-[acyl-carrier protein]:malonyl-[acyl-carrier-protein] | H+ + Malonyl-acyl-carrierprotein- + Decanoyl-ACP => CO2 + ACP + 3-oxododecanoyl-acp | cytosol | 2.3.1.179 | - | -
(3R)-3-Hydroxydodecanoyl-[acyl-carrier-protein]:NADP+ oxidoreductase | NADP + D-3-Hydroxydodecanoyl-[acp] <=> H+ + NADPH + 3-oxododecanoyl-acp | cytosol | 1.1.1.100 | - | -
Tetradecanoyl-[acyl-carrier protein]:malonyl-[acyl-carrier-protein] | H+ + Malonyl-acyl-carrierprotein- + Myristoyl-ACP => CO2 + ACP + 3-oxohexadecanoyl-acp | cytosol | 2.3.1.179 | - | -
(3R)-3-Hydroxypalmitoyl-[acyl-carrier-protein]:NADP+ oxidoreductase | NADP + R-3-hydroxypalmitoyl-acyl-carrierprotein- <=> H+ + NADPH + 3-oxohexadecanoyl-acp | cytosol | 1.1.1.100 | - | -
Octanoyl-[acyl-carrier protein]:malonyl-[acyl-carrier-protein] | H+ + Malonyl-acyl-carrierprotein- + Octanoyl-ACP => CO2 + ACP + 3-oxodecanoyl-acp | cytosol | 2.3.1.179 | - | -
(3R)-3-Hydroxydecanoyl-[acyl-carrier-protein]:NADP+ oxidoreductase | NADP + (R)-3-Hydroxydecanoyl-[acyl-carrier protein] <=> H+ + NADPH + 3-oxodecanoyl-acp | cytosol | 1.1.1.100 | - | -
Butyryl-[acyl-carrier protein]:malonyl-CoA | H+ + NADH + But-2-enoyl-[acyl-carrier protein] => NAD + Butyryl-ACP | cytosol | 1.3.1.9 | - | -
Octanoyl-[acyl-carrier protein]:malonyl-CoA | H+ + NADH + (2E)-Octenoyl-[acp] => NAD + Octanoyl-ACP | cytosol | 1.3.1.9 | - | -
Tetradecanoyl-[acyl-carrier protein]:malonyl-CoA | H+ + NADH + (2E)-Tetradecenoyl-[acp] => NAD + Myristoyl-ACP | cytosol | 1.3.1.9 | - | -
Hexanoyl-[acyl-carrier protein]:malonyl-CoA | H+ + NADH + (2E)-Hexenoyl-[acp] => NAD + Hexanoyl-ACP | cytosol | 1.3.1.9 | - | -
Decanoyl-[acyl-carrier protein]:malonyl-CoA | H+ + NADH + (2E)-Decenoyl-[acp] => NAD + Decanoyl-ACP | cytosol | 1.3.1.9 | - | -